AGORA2 Stenotrophomonas maltophilia AU12 09: Cholesterol metabolism
Organism: Stenotrophomonas maltophilia AU12 09
5 reactions and 8 genes.

- Dimethylallyl diphosphate + Isopentenyl diphosphate -> Geranyl diphosphate + Diphosphate in the cytosol. Dimethylallyltranstransferase (EC 2.5.1.1), encoded by C405_RS17055 and unknown genes and C405_RS08035.
- Geranyl diphosphate + Isopentenyl diphosphate -> Farnesyl diphosphate + Diphosphate in the cytosol. Geranyltranstransferase (EC 2.5.1.10), encoded by (unknown gene and C405_RS17055 and C405_RS08035 and unknown gene) or C405_RS08035.
- Farnesyl diphosphate + Isopentenyl diphosphate -> 2-trans,6-trans,10-trans-geranylgeranyl diphosphate(3-) + Diphosphate in the cytosol. Farnesyltranstransferase (EC 2.5.1.29), encoded by C405_RS17055.
- Farnesyl diphosphate + Isopentenyl diphosphate -> Diphosphate + trans,trans,cis-Geranylgeranyl diphosphate in the cytosol. Farnesyltranstransferase (Trans, Trans, Cis-Geranylgeranyl Diphosphate-Generating) (EC 2.5.1.-), encoded by C405_RS15835.
- proton + Nicotinamide adenine dinucleotide - reduced + O2 + squalene -> (S)-2,3-epoxysqualene + Water + Nicotinamide adenine dinucleotide in the cytosol. Squalene epoxidase (nad[c]), encoded by WP_005410310.1 or WP_032954072.1 or WP_005420948.1 or WP_005420946.1 or WP_005416919.1.

Genes: C405_RS17055, C405_RS08035, C405_RS15835, WP_005410310.1, WP_032954072.1, WP_005420948.1, WP_005420946.1, WP_005416919.1